A KEGG organism pathway
Organism: Nanoarchaeum equitans (Prokaryotes > Archaea > Nanobdellota > Nanoarchaeum)
The steps and any description are KEGG's general ones. This genome's genes are matched to them by orthology.

Reactions:
- Acetoacetyl-[acp] => (3R)-3-Hydroxybutanoyl-[acyl-carrier protein]. (3R)-3-Hydroxybutanoyl-[acyl-carrier protein] + NADP+ <=> Acetoacetyl-[acp] + NADPH + H+ (R04533, EC 1.1.1.100). Catalysed by 3-oxoacyl-[acyl-carrier protein] reductase: NEQ306.
- 3-Oxohexanoyl-[acp] => (3R)-3-Hydroxyhexanoyl-[acyl-carrier protein]. (3R)-3-Hydroxyhexanoyl-[acyl-carrier protein] + NADP+ <=> 3-Oxohexanoyl-[acp] + NADPH + H+ (R04953, EC 1.1.1.100). Catalysed by 3-oxoacyl-[acyl-carrier protein] reductase: NEQ306.
- 3-Oxooctanoyl-[acp] => (3R)-3-Hydroxyoctanoyl-[acyl-carrier protein]. (3R)-3-Hydroxyoctanoyl-[acyl-carrier protein] + NADP+ <=> 3-Oxooctanoyl-[acp] + NADPH + H+ (R04536, EC 1.1.1.100). Catalysed by 3-oxoacyl-[acyl-carrier protein] reductase: NEQ306.
- 3-Oxodecanoyl-[acp] => (3R)-3-Hydroxydecanoyl-[acyl-carrier protein]. (3R)-3-Hydroxydecanoyl-[acyl-carrier protein] + NADP+ <=> 3-Oxodecanoyl-[acp] + NADPH (R04534, EC 1.1.1.100). Catalysed by 3-oxoacyl-[acyl-carrier protein] reductase: NEQ306.
- 3-Oxododecanoyl-[acp] => (3R)-3-Hydroxydodecanoyl-[acyl-carrier protein]. (3R)-3-Hydroxydodecanoyl-[acyl-carrier protein] + NADP+ <=> 3-Oxododecanoyl-[acp] + NADPH + H+ (R04964, EC 1.1.1.100). Catalysed by 3-oxoacyl-[acyl-carrier protein] reductase: NEQ306.
- 3-Oxotetradecanoyl-[acp] => (3R)-3-Hydroxytetradecanoyl-[acyl-carrier protein]. (3R)-3-Hydroxytetradecanoyl-[acyl-carrier protein] + NADP+ <=> 3-Oxotetradecanoyl-[acp] + NADPH + H+ (R04566, EC 1.1.1.100). Catalysed by 3-oxoacyl-[acyl-carrier protein] reductase: NEQ306.
- 3-Oxohexadecanoyl-[acp] => (3R)-3-Hydroxypalmitoyl-[acyl-carrier protein]. (3R)-3-Hydroxypalmitoyl-[acyl-carrier protein] + NADP+ <=> 3-Oxohexadecanoyl-[acp] + NADPH + H+ (R04543, EC 1.1.1.100). Catalysed by 3-oxoacyl-[acyl-carrier protein] reductase: NEQ306.
- 3-Oxostearoyl-[acp] => (3R)-3-Hydroxyoctadecanoyl-[acyl-carrier protein]. 3-Oxostearoyl-[acp] + NADPH + H+ <=> (3R)-3-Hydroxyoctadecanoyl-[acyl-carrier protein] + NADP+ (R07763, EC 1.1.1.100). Catalysed by 3-oxoacyl-[acyl-carrier protein] reductase: NEQ306.

Name of this pathway: Fatty acid metabolism - Nanoarchaeum equitans
KEGG pathway neq01212
Class: Pathway map
